Histidine metabolism in Clostridium acetobutylicum ATCC 824
Subsystem of clo.ace.001 (qks1lver/mass), a genome-scale metabolic model of Clostridium acetobutylicum ATCC 824. It holds 14 reactions and 9 genes.

1. ATP phosphoribosyltransferase (R01071), EC 2.4.2.17
   0.37 H+ + Diphosphate + 1-(5-Phospho-D-ribosyl)-ATP <=> ATP + 5-Phospho-alpha-D-ribose 1-diphosphate  (cytoplasm)
   Genes: CAC0936

2. imidazolonepropionase (R02288), EC 3.5.2.7
   H2O + 4-Imidazolone-5-propanoate => 0.2 H+ + N-Formimino-L-glutamate  (cytoplasm)
   Genes: Unassigned

3. urocanate hydratase (R02914), EC 4.2.1.49
   0.8 H+ + 4-Imidazolone-5-propanoate <=> H2O + Urocanate  (cytoplasm)
   Genes: Unassigned

4. histidinol-phosphatase (R03013), EC 3.1.3.15
   1.31 H+ + H2O + L-Histidinol phosphate <=> Orthophosphate + L-Histidinol  (cytoplasm)
   Genes: CAC2727

5. histidinol dehydrogenase (R03012), EC 1.1.1.23
   NAD+ + L-Histidinol <=> 1.29 H+ + NADH + L-Histidinal  (cytoplasm)
   Genes: CAC0937

6. histidinol dehydrogenase (R01163), EC 1.1.1.23
   H2O + 2 NAD+ + L-Histidinal <=> 3.86 H+ + 2 NADH + L-Histidine  (cytoplasm)
   Genes: CAC0937

7. histidine ammonia-lyase (R01168), EC 4.3.1.3
   0.98 H+ + L-Histidine => NH3 + Urocanate  (cytoplasm)
   Genes: Unassigned

8. histidinol-phosphate transaminase (R03243), EC 2.6.1.9
   2-Oxoglutarate + L-Histidinol phosphate <=> 0.22 H+ + L-Glutamate + 3-(Imidazol-4-yl)-2-oxopropyl phosphate  (cytoplasm)
   Genes: CAC1369|CAC3031

9. imidazoleglycerol-phosphate dehydratase (R03457), EC 4.2.1.19
   D-erythro-1-(Imidazol-4-yl)glycerol 3-phosphate <=> 0.19 H+ + H2O + 3-(Imidazol-4-yl)-2-oxopropyl phosphate  (cytoplasm)
   Genes: CAC0938

10. glutamate formimidoyltransferase (R02287), EC 2.1.2.5
   L-Glutamate + Formamide => H2O + N-Formimino-L-glutamate  (cytoplasm)
   Genes: Unassigned

11. Unassigned (R04558)
   0.9 H+ + L-Glutamate + D-erythro-1-(Imidazol-4-yl)glycerol 3-phosphate + 1-(5'-Phosphoribosyl)-5-amino-4-imidazolecarboxamide <=> L-Glutamine + Phosphoribulosyl-formimino-AICAR-phosphate  (cytoplasm)
   Genes: Unassigned

12. N-(phosphoribosylformimino) aminophosphoribosylimidazolecarboxamide isomerase (R04640), EC 5.3.1.16
   0.17 H+ + Phosphoribosyl-formimino-AICAR-phosphate <=> Phosphoribulosyl-formimino-AICAR-phosphate  (cytoplasm)
   Genes: CAC0940

13. phosphoribosyl-ATP diphosphatase (R04035), EC 3.6.1.31
   H2O + 1-(5-Phospho-D-ribosyl)-ATP <=> 1.26 H+ + Diphosphate + Phosphoribosyl-AMP  (cytoplasm)
   Genes: CAC0943

14. phosphoribosyl-AMP cyclohydrolase (R04037), EC 3.5.4.19
   H2O + Phosphoribosyl-AMP <=> 0.09 H+ + Phosphoribosyl-formimino-AICAR-phosphate  (cytoplasm)
   Genes: CAC0942

Genes: CAC0936, CAC0937, Unassigned, CAC2727, CAC1369|CAC3031, CAC0938, CAC0943, CAC0942, CAC0940